AGORA2 Streptococcus sanguinis SK1056: Tetrahydrobiopterin metabolism
Organism: Streptococcus sanguinis SK1056
3 reactions and 2 genes.

1. 6, 7-Dihydropteridine Reductase (DHPR), EC 1.5.1.34
   6,7-dihydrobiopterin + proton + Nicotinamide adenine dinucleotide - reduced => Nicotinamide adenine dinucleotide + 5,6,7,8-tetrahydrobiopterin  (cytosol)
   Genes: HMPREF9393_RS02585
   MetaNetX MNXR97436

2. GTP Cyclohydrolase I (GTPCI), EC 3.5.4.16
   GTP + Water => 7,8-dihydroneopterin 3-triphosphate(4-) + Formate + proton  (cytosol)
   Genes: 888820.3.2014_1.peg
   Rhea 17476; KEGG R00424; MetaNetX MNXR100453

3. NADPH:6, 7-Dihydropteridine Oxidoreductase Ec:1.5.1.34 (r0398)
   6,7-dihydrobiopterin + proton + Nicotinamide adenine dinucleotide phosphate - reduced => Nicotinamide adenine dinucleotide phosphate + 5,6,7,8-tetrahydrobiopterin  (cytosol)
   Genes: HMPREF9393_RS02585
   MetaNetX MNXR105334

Genes: HMPREF9393_RS02585, 888820.3.2014_1.peg